# Biosynthesis of secondary metabolites - Streptomyces qaidamensis (part 1 of 3)
KEGG pathway stsi01110
Organism: Streptomyces qaidamensis (Prokaryotes > Bacteria > Actinomycetota > Streptomyces)
Derived from the reference map by orthology, which does not show that the pathway is active here.
Class: Pathway map

## Valine/isoleucine biosynthesis, pyruvate => valine / 2-oxobutanoate => isoleucine (module M00019, complete in this genome)
Step 1: Pyruvate <=> (S)-2-Acetolactate. (S)-2-Acetolactate + CO2 <=> 2 Pyruvate (R00226, EC 2.2.1.6). Catalysed by acetolactate synthase I/II/III large subunit: A4E84_14600, A4E84_22105, A4E84_28185; acetolactate synthase I/III small subunit: A4E84_28190.
Step 2: (S)-2-Acetolactate <=> 3-Hydroxy-3-methyl-2-oxobutanoic acid (R05071, EC 1.1.1.86). Catalysed by ketol-acid reductoisomerase: A4E84_28195.
Step 3: 3-Hydroxy-3-methyl-2-oxobutanoic acid <=> (R)-2,3-Dihydroxy-3-methylbutanoate. (R)-2,3-Dihydroxy-3-methylbutanoate + NADP+ <=> 3-Hydroxy-3-methyl-2-oxobutanoic acid + NADPH + H+ (R04440, EC 1.1.1.86). Catalysed by ketol-acid reductoisomerase: A4E84_28195.
- Alternative to steps 2-3: (S)-2-Acetolactate => (R)-2,3-Dihydroxy-3-methylbutanoate. (R)-2,3-Dihydroxy-3-methylbutanoate + NADP+ <=> (S)-2-Acetolactate + NADPH + H+ (R04439, EC 1.1.1.86). Catalysed by ketol-acid reductoisomerase: A4E84_28195.
Step 4: (R)-2,3-Dihydroxy-3-methylbutanoate <=> 3-Methyl-2-oxobutanoic acid. (R)-2,3-Dihydroxy-3-methylbutanoate <=> 3-Methyl-2-oxobutanoic acid + H2O (R04441, EC 4.2.1.9). Catalysed by dihydroxy-acid dehydratase: A4E84_22940.
Step 5: 3-Methyl-2-oxobutanoic acid <=> L-Valine. L-Valine + 2-Oxoglutarate <=> 3-Methyl-2-oxobutanoic acid + L-Glutamate (R01214, EC 2.6.1.42). Catalysed by branched-chain amino acid aminotransferase: A4E84_07635, A4E84_28270.
Step 6: New starting compound: 2-Oxobutanoate <=> (S)-2-Aceto-2-hydroxybutanoate. Pyruvate + 2-Oxobutanoate <=> (S)-2-Aceto-2-hydroxybutanoate + CO2 (R08648, EC 2.2.1.6). Catalysed by acetolactate synthase I/II/III large subunit: A4E84_14600, A4E84_22105, A4E84_28185; acetolactate synthase I/III small subunit: A4E84_28190.
Step 7: (S)-2-Aceto-2-hydroxybutanoate <=> (R)-3-Hydroxy-3-methyl-2-oxopentanoate (R05069, EC 1.1.1.86). Catalysed by ketol-acid reductoisomerase: A4E84_28195.
Step 8: (R)-3-Hydroxy-3-methyl-2-oxopentanoate <=> (R)-2,3-Dihydroxy-3-methylpentanoate. (R)-2,3-Dihydroxy-3-methylpentanoate + NADP+ <=> (R)-3-Hydroxy-3-methyl-2-oxopentanoate + NADPH + H+ (R05068, EC 1.1.1.86). Catalysed by ketol-acid reductoisomerase: A4E84_28195.
Step 9: (R)-2,3-Dihydroxy-3-methylpentanoate <=> (S)-3-Methyl-2-oxopentanoic acid. (R)-2,3-Dihydroxy-3-methylpentanoate <=> (S)-3-Methyl-2-oxopentanoic acid + H2O (R05070, EC 4.2.1.9). Catalysed by dihydroxy-acid dehydratase: A4E84_22940.
Step 10: (S)-3-Methyl-2-oxopentanoic acid <=> L-Isoleucine. L-Isoleucine + 2-Oxoglutarate <=> (S)-3-Methyl-2-oxopentanoic acid + L-Glutamate (R02199, EC 2.6.1.42). Catalysed by branched-chain amino acid aminotransferase: A4E84_07635, A4E84_28270.

## Histidine biosynthesis, PRPP => histidine (module M00026, complete in this genome)
Step 1: 5-Phospho-alpha-D-ribose 1-diphosphate <=> 1-(5-Phospho-D-ribosyl)-ATP. 1-(5-Phospho-D-ribosyl)-ATP + Diphosphate <=> ATP + 5-Phospho-alpha-D-ribose 1-diphosphate (R01071, EC 2.4.2.17). Catalysed by ATP phosphoribosyltransferase: A4E84_07085.
Step 2: 1-(5-Phospho-D-ribosyl)-ATP <=> Phosphoribosyl-AMP. 1-(5-Phospho-D-ribosyl)-ATP + H2O <=> Phosphoribosyl-AMP + Diphosphate (R04035, EC 3.6.1.31). Catalysed by phosphoribosyl-ATP pyrophosphohydrolase: hisE (A4E84_07090).
Step 3: Phosphoribosyl-AMP <=> 5-(5-Phospho-D-ribosylaminoformimino)-1-(5-phosphoribosyl)-imidazole-4-carboxamide. Phosphoribosyl-AMP + H2O <=> 5-(5-Phospho-D-ribosylaminoformimino)-1-(5-phosphoribosyl)-imidazole-4-carboxamide (R04037, EC 3.5.4.19). Catalysed by phosphoribosyl-AMP cyclohydrolase: A4E84_10565.
Step 4: 5-(5-Phospho-D-ribosylaminoformimino)-1-(5-phosphoribosyl)-imidazole-4-carboxamide <=> N-(5'-Phospho-D-1'-ribulosylformimino)-5-amino-1-(5''-phospho-D-ribosyl)-4-imidazolecarboxamide (R04640, EC 5.3.1.16). Catalysed by phosphoribosyl isomerase A: A4E84_10585.
Step 5: N-(5'-Phospho-D-1'-ribulosylformimino)-5-amino-1-(5''-phospho-D-ribosyl)-4-imidazolecarboxamide <=> D-erythro-1-(Imidazol-4-yl)glycerol 3-phosphate. N-(5'-Phospho-D-1'-ribulosylformimino)-5-amino-1-(5''-phospho-D-ribosyl)-4-imidazolecarboxamide + L-Glutamine <=> D-erythro-1-(Imidazol-4-yl)glycerol 3-phosphate + 1-(5'-Phosphoribosyl)-5-amino-4-imidazolecarboxamide + L-Glutamate (R04558, EC 4.3.2.10). Catalysed by imidazole glycerol-phosphate synthase subunit HisF: A4E84_10575; imidazole glycerol-phosphate synthase subunit HisH: A4E84_10590.
Step 6: D-erythro-1-(Imidazol-4-yl)glycerol 3-phosphate <=> 3-(Imidazol-4-yl)-2-oxopropyl phosphate. D-erythro-1-(Imidazol-4-yl)glycerol 3-phosphate <=> 3-(Imidazol-4-yl)-2-oxopropyl phosphate + H2O (R03457, EC 4.2.1.19). Catalysed by imidazoleglycerol-phosphate dehydratase: A4E84_10595.
Step 7: 3-(Imidazol-4-yl)-2-oxopropyl phosphate <=> L-Histidinol phosphate. L-Histidinol phosphate + 2-Oxoglutarate <=> 3-(Imidazol-4-yl)-2-oxopropyl phosphate + L-Glutamate (R03243, EC 2.6.1.9). Catalysed by histidinol-phosphate aminotransferase: A4E84_09380, A4E84_10600, A4E84_19800, A4E84_32760.
Step 8: L-Histidinol phosphate <=> L-Histidinol. L-Histidinol phosphate + H2O <=> L-Histidinol + Orthophosphate (R03013, EC 3.1.3.15). Catalysed by histidinol-phosphatase: A4E84_26720.
Step 9: L-Histidinol <=> L-Histidinal. L-Histidinol + NAD+ <=> L-Histidinal + NADH + H+ (R03012, EC 1.1.1.23). Catalysed by histidinol dehydrogenase: A4E84_10605.
Step 10: L-Histidinal <=> L-Histidine. L-Histidinal + H2O + NAD+ <=> L-Histidine + NADH + H+ (R01163, EC 1.1.1.23). Catalysed by histidinol dehydrogenase: A4E84_10605.

## C5 isoprenoid biosynthesis, non-mevalonate pathway (module M00096, complete in this genome)
Step 1: D-Glyceraldehyde 3-phosphate + Pyruvate <=> 1-Deoxy-D-xylulose 5-phosphate. Pyruvate + D-Glyceraldehyde 3-phosphate <=> 1-Deoxy-D-xylulose 5-phosphate + CO2 (R05636, EC 2.2.1.7). Catalysed by 1-deoxy-D-xylulose-5-phosphate synthase: A4E84_30835, A4E84_34790.
Step 2: 1-Deoxy-D-xylulose 5-phosphate <=> 2-C-Methyl-D-erythritol 4-phosphate. 2-C-Methyl-D-erythritol 4-phosphate + NADP+ <=> 1-Deoxy-D-xylulose 5-phosphate + NADPH + H+ (R05688, EC 1.1.1.267). Catalysed by 1-deoxy-D-xylulose-5-phosphate reductoisomerase: A4E84_29080.
Step 3: 2-C-Methyl-D-erythritol 4-phosphate <=> 4-(Cytidine 5'-diphospho)-2-C-methyl-D-erythritol. 2-C-Methyl-D-erythritol 4-phosphate + CTP <=> 4-(Cytidine 5'-diphospho)-2-C-methyl-D-erythritol + Diphosphate (R05633, EC 2.7.7.60). Catalysed by 2-C-methyl-D-erythritol 4-phosphate cytidylyltransferase: A4E84_18225.
Step 4: 4-(Cytidine 5'-diphospho)-2-C-methyl-D-erythritol <=> 2-Phospho-4-(cytidine 5'-diphospho)-2-C-methyl-D-erythritol. 4-(Cytidine 5'-diphospho)-2-C-methyl-D-erythritol + ATP <=> 2-Phospho-4-(cytidine 5'-diphospho)-2-C-methyl-D-erythritol + ADP (R05634, EC 2.7.1.148). Catalysed by 4-diphosphocytidyl-2-C-methyl-D-erythritol kinase: A4E84_16545.
Step 5: 2-Phospho-4-(cytidine 5'-diphospho)-2-C-methyl-D-erythritol <=> 2-C-Methyl-D-erythritol 2,4-cyclodiphosphate. 2-Phospho-4-(cytidine 5'-diphospho)-2-C-methyl-D-erythritol <=> 2-C-Methyl-D-erythritol 2,4-cyclodiphosphate + CMP (R05637, EC 4.6.1.12). Catalysed by 2-C-methyl-D-erythritol 2,4-cyclodiphosphate synthase: A4E84_18220.
Step 6: 2-C-Methyl-D-erythritol 2,4-cyclodiphosphate <=> 1-Hydroxy-2-methyl-2-butenyl 4-diphosphate. 2-C-Methyl-D-erythritol 2,4-cyclodiphosphate + 2 Reduced ferredoxin <=> 1-Hydroxy-2-methyl-2-butenyl 4-diphosphate + H2O + 2 Oxidized ferredoxin (R08689, EC 1.17.7.1). Catalysed by (E)-4-hydroxy-3-methylbut-2-enyl-diphosphate synthase: A4E84_29090, A4E84_34785. Alternatively: 1-Hydroxy-2-methyl-2-butenyl 4-diphosphate + H2O + Oxidized flavodoxin <=> 2-C-Methyl-D-erythritol 2,4-cyclodiphosphate + Reduced flavodoxin (R10859, EC 1.17.7.3). Catalysed by (E)-4-hydroxy-3-methylbut-2-enyl-diphosphate synthase: A4E84_29090, A4E84_34785.
Step 7: 1-Hydroxy-2-methyl-2-butenyl 4-diphosphate <=> Isopentenyl diphosphate. 1-Hydroxy-2-methyl-2-butenyl 4-diphosphate + 2 Reduced ferredoxin + 2 H+ <=> Isopentenyl diphosphate + 2 Oxidized ferredoxin + H2O (R05884, EC 1.17.7.4). Catalysed by 4-hydroxy-3-methylbut-2-en-1-yl diphosphate reductase: A4E84_26045.
Step 8: Isopentenyl diphosphate <=> Dimethylallyl diphosphate (R01123, EC 5.3.3.2). Catalysed by isopentenyl-diphosphate Delta-isomerase: A4E84_34700.

## Siroheme biosynthesis, glutamyl-tRNA => siroheme (module M00846, complete in this genome)
Step 1: L-Glutamyl-tRNA(Glu) <=> (S)-4-Amino-5-oxopentanoate. L-Glutamyl-tRNA(Glu) + NADPH + H+ <=> (S)-4-Amino-5-oxopentanoate + tRNA(Glu) + NADP+ (R04109, EC 1.2.1.70). Catalysed by glutamyl-tRNA reductase: A4E84_23075.
Step 2: (S)-4-Amino-5-oxopentanoate <=> 5-Aminolevulinate. 5-Aminolevulinate <=> (S)-4-Amino-5-oxopentanoate (R02272, EC 5.4.3.8). Catalysed by glutamate-1-semialdehyde 2,1-aminomutase: A4E84_23280.
Step 3: 5-Aminolevulinate <=> Porphobilinogen. 2 5-Aminolevulinate <=> Porphobilinogen + 2 H2O (R00036, EC 4.2.1.24). Catalysed by porphobilinogen synthase: A4E84_23095.
Step 4: Porphobilinogen <=> Hydroxymethylbilane. 4 Porphobilinogen + H2O <=> Hydroxymethylbilane + 4 Ammonia (R00084, EC 2.5.1.61). Catalysed by hydroxymethylbilane synthase: A4E84_02055, A4E84_23080.
Step 5: Hydroxymethylbilane <=> Uroporphyrinogen III. Hydroxymethylbilane <=> Uroporphyrinogen III + H2O (R03165, EC 4.2.1.75). Catalysed by uroporphyrinogen-III synthase: A4E84_15545; uroporphyrinogen III methyltransferase / synthase: A4E84_23085.
Step 6: Uroporphyrinogen III <=> Precorrin 2. 2 S-Adenosyl-L-methionine + Uroporphyrinogen III <=> 2 S-Adenosyl-L-homocysteine + Precorrin 2 (R03194, EC 2.1.1.107). Catalysed by uroporphyrin-III C-methyltransferase / precorrin-2 dehydrogenase / sirohydrochlorin ferrochelatase: A4E84_07705; uroporphyrinogen III methyltransferase / synthase: A4E84_23085.
Step 7: Precorrin 2 <=> Sirohydrochlorin. Precorrin 2 + NAD+ <=> Sirohydrochlorin + NADH + H+ (R03947, EC 1.3.1.76). Catalysed by uroporphyrin-III C-methyltransferase / precorrin-2 dehydrogenase / sirohydrochlorin ferrochelatase: A4E84_07705.
Step 8: Sirohydrochlorin <=> Siroheme. Siroheme + 2 H+ <=> Fe2+ + Sirohydrochlorin (R02864, EC 4.99.1.4). Catalysed by uroporphyrin-III C-methyltransferase / precorrin-2 dehydrogenase / sirohydrochlorin ferrochelatase: A4E84_07705.

## Tryptophan biosynthesis, chorismate => tryptophan (module M00023, complete in this genome)
Step 1: Chorismate <=> Anthranilate. Chorismate + Ammonia <=> Anthranilate + Pyruvate + H2O (R00985, EC 4.1.3.27). Catalysed by anthranilate synthase component I: A4E84_10560, A4E84_32655; anthranilate synthase component II: A4E84_32660. Alternatively: Chorismate + L-Glutamine <=> Anthranilate + Pyruvate + L-Glutamate (R00986, EC 4.1.3.27). Catalysed by anthranilate synthase component I: A4E84_10560, A4E84_32655; anthranilate synthase component II: A4E84_32660.
Step 2: Anthranilate <=> N-(5-Phospho-D-ribosyl)anthranilate. N-(5-Phospho-D-ribosyl)anthranilate + Diphosphate <=> Anthranilate + 5-Phospho-alpha-D-ribose 1-diphosphate (R01073, EC 2.4.2.18). Catalysed by anthranilate phosphoribosyltransferase: A4E84_11095, A4E84_32670.
Step 3: N-(5-Phospho-D-ribosyl)anthranilate <=> 1-(2-Carboxyphenylamino)-1-deoxy-D-ribulose 5-phosphate (R03509, EC 5.3.1.24). Catalysed by phosphoribosyl isomerase A: A4E84_10585.
Step 4: 1-(2-Carboxyphenylamino)-1-deoxy-D-ribulose 5-phosphate <=> Indoleglycerol phosphate. 1-(2-Carboxyphenylamino)-1-deoxy-D-ribulose 5-phosphate <=> Indoleglycerol phosphate + CO2 + H2O (R03508, EC 4.1.1.48). Catalysed by indole-3-glycerol phosphate synthase: A4E84_10540, A4E84_32850.
Step 5: Indoleglycerol phosphate <=> L-Tryptophan. L-Serine + Indoleglycerol phosphate <=> L-Tryptophan + D-Glyceraldehyde 3-phosphate + H2O (R02722, EC 4.2.1.20). Catalysed by tryptophan synthase alpha chain: A4E84_10530; tryptophan synthase beta chain: A4E84_10535; tryptophan synthase beta chain: A4E84_01225.

## Threonine biosynthesis, aspartate => homoserine => threonine (module M00018, complete in this genome)
Step 1: L-Aspartate <=> 4-Phospho-L-aspartate. ATP + L-Aspartate <=> ADP + 4-Phospho-L-aspartate (R00480, EC 2.7.2.4). Catalysed by aspartate kinase: A4E84_21975.
Step 2: 4-Phospho-L-aspartate <=> L-Aspartate 4-semialdehyde. L-Aspartate 4-semialdehyde + Orthophosphate + NADP+ <=> 4-Phospho-L-aspartate + NADPH + H+ (R02291, EC 1.2.1.11). Catalysed by aspartate-semialdehyde dehydrogenase: A4E84_13940, A4E84_21980.
Step 3: L-Aspartate 4-semialdehyde <=> L-Homoserine. L-Homoserine + NAD+ <=> L-Aspartate 4-semialdehyde + NADH + H+ (R01773, EC 1.1.1.3). Catalysed by homoserine dehydrogenase: A4E84_27335. Alternatively: L-Homoserine + NADP+ <=> L-Aspartate 4-semialdehyde + NADPH + H+ (R01775, EC 1.1.1.3). Catalysed by homoserine dehydrogenase: A4E84_27335.
Step 4: L-Homoserine <=> O-Phospho-L-homoserine. ATP + L-Homoserine <=> ADP + O-Phospho-L-homoserine (R01771, EC 2.7.1.39). Catalysed by homoserine kinase: A4E84_27345.
Step 5: O-Phospho-L-homoserine <=> L-Threonine. O-Phospho-L-homoserine + H2O <=> L-Threonine + Orthophosphate (R01466, EC 4.2.3.1). Catalysed by threonine synthase: A4E84_18050, A4E84_27340.

## Lycopene biosynthesis, geranylgeranyl-PP => lycopene (module M00097, complete in this genome)
Step 1: Geranylgeranyl diphosphate <=> Prephytoene diphosphate. 2 Geranylgeranyl diphosphate <=> Diphosphate + Prephytoene diphosphate (R02065, EC 2.5.1.32). Catalysed by 15-cis-phytoene synthase: A4E84_26110, A4E84_34755.
Step 2: Prephytoene diphosphate <=> 15-cis-Phytoene. Prephytoene diphosphate <=> Diphosphate + 15-cis-Phytoene (R04218, EC 2.5.1.32). Catalysed by 15-cis-phytoene synthase: A4E84_26110, A4E84_34755.
Step 3: 15-cis-Phytoene <=> 15,9'-dicis-Phytofluene. Reaction R09653. No gene is listed for this step.
Step 4: 15,9'-dicis-Phytofluene <=> 9,15,9'-tricis-zeta-Carotene. Reaction R09654. No gene is listed for this step.
Step 5: 9,15,9'-tricis-zeta-Carotene <=> 9,9'-dicis-zeta-Carotene. Reaction R09655. No gene is listed for this step.
Step 6: 9,9'-dicis-zeta-Carotene <=> 7,9,9'-tricis-Neurosporene. Reaction R09656. No gene is listed for this step.
Step 7: 7,9,9'-tricis-Neurosporene <=> 7,9,7',9'-tetracis-Lycopene. Reaction R09658. No gene is listed for this step.
Step 8: 7,9,7',9'-tetracis-Lycopene <=> Lycopene. Reaction R07512. No gene is listed for this step.
Step 9: From the product of step 2: 15-cis-Phytoene <=> all-trans-Phytofluene. 15-cis-Phytoene + Acceptor <=> all-trans-Phytofluene + Reduced acceptor (R09692, EC 1.3.99.28, 1.3.99.29, 1.3.99.31). Catalysed by phytoene desaturase: A4E84_26115.
Step 10: all-trans-Phytofluene <=> all-trans-zeta-Carotene. all-trans-Phytofluene + Acceptor <=> all-trans-zeta-Carotene + Reduced acceptor (R04787, EC 1.3.99.28, 1.3.99.29, 1.3.99.31). Catalysed by phytoene desaturase: A4E84_26115.
Step 11: all-trans-zeta-Carotene <=> all-trans-Neurosporene. all-trans-zeta-Carotene + Reduced acceptor + Oxygen <=> all-trans-Neurosporene + 2 H2O + Acceptor (R04798, EC 1.3.99.26, 1.3.99.28, 1.3.99.31). Catalysed by phytoene desaturase: A4E84_26115.
Step 12: all-trans-Neurosporene <=> Lycopene. all-trans-Neurosporene + Reduced acceptor + Oxygen <=> Lycopene + Acceptor + 2 H2O (R04800, EC 1.3.99.26, 1.3.99.31). Catalysed by phytoene desaturase: A4E84_26115.

## Ornithine-ammonia cycle (module M00978, complete in this genome)
Step 1: Ammonia <=> L-Glutamine. ATP + L-Glutamate + Ammonia <=> ADP + Orthophosphate + L-Glutamine (R00253, EC 6.3.1.2). Catalysed by glutamine synthetase: A4E84_08030, A4E84_11380, A4E84_11450, A4E84_11585, A4E84_37240.
Step 2: L-Glutamine <=> Carbamoyl phosphate. 2 ATP + L-Glutamine + HCO3- + H2O <=> 2 ADP + Orthophosphate + L-Glutamate + Carbamoyl phosphate (R00575, EC 6.3.5.5). Catalysed by carbamoyl-phosphate synthase large subunit: carB (A4E84_07265); carbamoyl-phosphate synthase small subunit: A4E84_07270.
Step 3: Carbamoyl phosphate <=> L-Citrulline. Carbamoyl phosphate + L-Ornithine <=> Orthophosphate + L-Citrulline (R01398, EC 2.1.3.3). Catalysed by ornithine carbamoyltransferase: A4E84_04210, A4E84_30545.
Step 4: L-Citrulline <=> N-(L-Arginino)succinate. ATP + L-Citrulline + L-Aspartate <=> AMP + Diphosphate + N-(L-Arginino)succinate (R01954, EC 6.3.4.5). Catalysed by argininosuccinate synthase: A4E84_12105, A4E84_31905.
Step 5: N-(L-Arginino)succinate <=> L-Arginine. N-(L-Arginino)succinate <=> Fumarate + L-Arginine (R01086, EC 4.3.2.1). Catalysed by argininosuccinate lyase: A4E84_07790.
Step 6: L-Arginine <=> CO2 + Ammonia. L-Arginine + 2 H2O <=> L-Ornithine + CO2 + 2 Ammonia (R13308, EC 3.5.3.27). Catalysed by arginine dihydrolase: A4E84_06000.

## Pantothenate biosynthesis, valine/L-aspartate => pantothenate (module M00119, complete in this genome)
Step 1: L-Valine <=> 3-Methyl-2-oxobutanoic acid. Reaction R01214 (A4E84_07635, A4E84_28270), as in step 5 of module M00019.
Step 2: 3-Methyl-2-oxobutanoic acid <=> 2-Dehydropantoate. 5,10-Methylenetetrahydrofolate + 3-Methyl-2-oxobutanoic acid + H2O <=> Tetrahydrofolate + 2-Dehydropantoate (R01226, EC 2.1.2.11). Catalysed by 3-methyl-2-oxobutanoate hydroxymethyltransferase: A4E84_11655.
Step 3: 2-Dehydropantoate <=> (R)-Pantoate. (R)-Pantoate + NADP+ <=> 2-Dehydropantoate + NADPH + H+ (R02472, EC 1.1.1.169). Catalysed by 2-dehydropantoate 2-reductase: A4E84_12265, A4E84_33735.
Step 4: New starting compound: L-Aspartate <=> beta-Alanine. L-Aspartate <=> beta-Alanine + CO2 (R00489, EC 4.1.1.11, 4.1.1.15). Catalysed by aspartate 1-decarboxylase: A4E84_35535; glutamate decarboxylase: A4E84_22630; tyrosine decarboxylase / aspartate 1-decarboxylase: A4E84_01155.
Step 5: (R)-Pantoate + beta-Alanine <=> Pantothenate. ATP + (R)-Pantoate + beta-Alanine <=> AMP + Diphosphate + Pantothenate (R02473, EC 6.3.2.1). Catalysed by pantoate--beta-alanine ligase: A4E84_22780.

## Deferoxamine biosynthesis, lysine => deferoxamine E/B (module M01053, complete in this genome)
Step 1: L-Lysine <=> Cadaverine. L-Lysine <=> Cadaverine + CO2 (R00462, EC 4.1.1.18). Catalysed by lysine decarboxylase: A4E84_14665.
Step 2: Cadaverine => N-Hydroxycadaverine. Cadaverine + FADH2 + Oxygen <=> N-Hydroxycadaverine + FAD + H2O (R13598, EC 1.14.13.-). Catalysed by putrescine/cadaverine/1,3-diaminopropane N-hydroxylase: A4E84_10405, A4E84_14670.
Step 3: N-Hydroxycadaverine => N1-Hydroxy-N1-succinylcadaverine. N-Hydroxycadaverine + Succinyl-CoA <=> N1-Hydroxy-N1-succinylcadaverine + CoA (R13599, EC 2.3.1.-). Catalysed by hydroxycadaverine acyltransferase: A4E84_14675.
Step 4: N1-Hydroxy-N1-succinylcadaverine => Desferrioxamine G1. 3 N1-Hydroxy-N1-succinylcadaverine + ATP <=> Desferrioxamine G1 + Diphosphate + AMP + H2O (R13601, EC 6.3.2.-). Catalysed by desferrioxamine E synthetase: A4E84_14680.
Step 5: Desferrioxamine G1 => Desferrioxamine E. Desferrioxamine G1 + ATP <=> Desferrioxamine E + Diphosphate + AMP (R13602, EC 2.3.1.-). Catalysed by desferrioxamine E synthetase: A4E84_14680.
Step 6: From the product of step 2: N-Hydroxycadaverine => N-Hydroxy-N-acetylcadaverine. N-Hydroxycadaverine + Acetyl-CoA <=> N-Hydroxy-N-acetylcadaverine + CoA (R13600). Catalysed by hydroxycadaverine acyltransferase: A4E84_14675.
Step 7: N-Hydroxy-N-acetylcadaverine + N1-Hydroxy-N1-succinylcadaverine => Deferoxamine. Reaction R13603. No gene is listed for this step.

## Leucine biosynthesis, 2-oxoisovalerate => 2-oxoisocaproate (module M00432, complete in this genome)
Step 1: 3-Methyl-2-oxobutanoic acid + Acetyl-CoA <=> alpha-Isopropylmalate. alpha-Isopropylmalate + CoA <=> Acetyl-CoA + 3-Methyl-2-oxobutanoic acid + H2O (R01213, EC 2.3.3.13). Catalysed by 2-isopropylmalate synthase: A4E84_13240, A4E84_28305.
Step 2: alpha-Isopropylmalate <=> (2R,3S)-3-Isopropylmalate. alpha-Isopropylmalate <=> 2-Isopropylmaleate + H2O (R03968, EC 4.2.1.33). Catalysed by 3-isopropylmalate/(R)-2-methylmalate dehydratase large subunit: A4E84_28450; 3-isopropylmalate/(R)-2-methylmalate dehydratase small subunit: A4E84_28455. Then: (2R,3S)-3-Isopropylmalate <=> 2-Isopropylmaleate + H2O (R04001, EC 4.2.1.33). Catalysed by 3-isopropylmalate/(R)-2-methylmalate dehydratase large subunit: A4E84_28450; 3-isopropylmalate/(R)-2-methylmalate dehydratase small subunit: A4E84_28455.
Step 3: (2R,3S)-3-Isopropylmalate => 4-Methyl-2-oxopentanoate. (2R,3S)-3-Isopropylmalate + NAD+ <=> (2S)-2-Isopropyl-3-oxosuccinate + NADH + H+ (R04426, EC 1.1.1.85). Catalysed by 3-isopropylmalate dehydrogenase: A4E84_28265. Then: 4-Methyl-2-oxopentanoate + CO2 <=> (2S)-2-Isopropyl-3-oxosuccinate (R01652). Non-enzymatic.

## dTDP-L-Rha biosynthesis, Glc-1P => dTDP-L-Rha (module M00793, complete in this genome)
Step 1: D-Glucose 1-phosphate <=> dTDP-glucose. dTTP + D-Glucose 1-phosphate <=> Diphosphate + dTDP-glucose (R02328, EC 2.7.7.24). Catalysed by glucose-1-phosphate thymidylyltransferase: A4E84_37905.
Step 2: dTDP-glucose <=> dTDP-4-oxo-6-deoxy-D-glucose. dTDP-glucose <=> dTDP-4-oxo-6-deoxy-D-glucose + H2O (R06513, EC 4.2.1.46). Catalysed by dTDP-glucose 4,6-dehydratase: A4E84_01880, A4E84_37910.
Step 3: dTDP-4-oxo-6-deoxy-D-glucose <=> dTDP-4-dehydro-beta-L-rhamnose (R06514, EC 5.1.3.13). Catalysed by dTDP-4-dehydrorhamnose 3,5-epimerase: A4E84_37925.
Step 4: dTDP-4-dehydro-beta-L-rhamnose <=> dTDP-L-rhamnose. dTDP-L-rhamnose + NADP+ <=> dTDP-4-dehydro-beta-L-rhamnose + NADPH + H+ (R02777, EC 1.1.1.133). Catalysed by dTDP-4-dehydrorhamnose reductase: A4E84_37915.

## C10-C20 isoprenoid biosynthesis, bacteria (module M00364, complete in this genome)
Step 1: Dimethylallyl diphosphate + Isopentenyl diphosphate <=> Geranyl diphosphate. Dimethylallyl diphosphate + Isopentenyl diphosphate <=> Diphosphate + Geranyl diphosphate (R01658, EC 2.5.1.1). Catalysed by geranylgeranyl diphosphate synthase, type I: A4E84_02360, A4E84_26120, A4E84_26950, A4E84_34765, A4E84_36590, A4E84_36595.
Step 2: Geranyl diphosphate + Isopentenyl diphosphate <=> trans,trans-Farnesyl diphosphate. Geranyl diphosphate + Isopentenyl diphosphate <=> Diphosphate + trans,trans-Farnesyl diphosphate (R02003, EC 2.5.1.10). Catalysed by geranylgeranyl diphosphate synthase, type I: A4E84_02360, A4E84_26120, A4E84_26950, A4E84_34765, A4E84_36590, A4E84_36595.
Step 3: trans,trans-Farnesyl diphosphate + Isopentenyl diphosphate <=> Geranylgeranyl diphosphate. trans,trans-Farnesyl diphosphate + Isopentenyl diphosphate <=> Diphosphate + Geranylgeranyl diphosphate (R02061, EC 2.5.1.29). Catalysed by geranylgeranyl diphosphate synthase, type I: A4E84_02360, A4E84_26120, A4E84_26950, A4E84_34765, A4E84_36590, A4E84_36595.

## Heme biosynthesis, plants and bacteria, glutamate => heme (module M00121, partly present)
Step 1: L-Glutamate <=> L-Glutamyl-tRNA(Glu). tRNA(Glu) + L-Glutamate + ATP <=> L-Glutamyl-tRNA(Glu) + Diphosphate + AMP (R05578, EC 6.1.1.17). Catalysed by glutamyl-tRNA synthetase: A4E84_28405.
Step 2: L-Glutamyl-tRNA(Glu) <=> (S)-4-Amino-5-oxopentanoate. Reaction R04109 (A4E84_23075), as in step 1 of module M00846.
Step 3: (S)-4-Amino-5-oxopentanoate <=> 5-Aminolevulinate. Reaction R02272 (A4E84_23280), as in step 2 of module M00846.
Step 4: 5-Aminolevulinate <=> Porphobilinogen. Reaction R00036 (A4E84_23095), as in step 3 of module M00846.
Step 5: Porphobilinogen <=> Hydroxymethylbilane. Reaction R00084 (A4E84_02055, A4E84_23080), as in step 4 of module M00846.
Step 6: Hydroxymethylbilane <=> Uroporphyrinogen III. Reaction R03165 (A4E84_15545, A4E84_23085), as in step 5 of module M00846.
Step 7: Uroporphyrinogen III <=> Coproporphyrinogen III. Uroporphyrinogen III <=> Coproporphyrinogen III + 4 CO2 (R03197, EC 4.1.1.37). Catalysed by uroporphyrinogen decarboxylase: A4E84_30925.
Step 8: Coproporphyrinogen III <=> Protoporphyrinogen IX. Reaction R03220 or R06895. No gene is listed for this step.
Step 9: Protoporphyrinogen IX <=> Protoporphyrin. Protoporphyrinogen IX + 3 Oxygen <=> Protoporphyrin + 3 Hydrogen peroxide (R03222, EC 1.3.3.4). Catalysed by protoporphyrinogen/coproporphyrinogen III oxidase: A4E84_04405, A4E84_30955. Alternatively: Protoporphyrinogen IX + 3 Quinone <=> Protoporphyrin + 3 Hydroquinone (R09489, EC 1.3.5.3). Catalysed by menaquinone-dependent protoporphyrinogen oxidase: A4E84_03245.
Step 10: Protoporphyrin <=> Heme. Protoporphyrin + Fe2+ <=> Heme + 2 H+ (R00310, EC 4.98.1.1). Catalysed by protoporphyrin/coproporphyrin ferrochelatase: A4E84_30085.

## Lysine biosynthesis, DAP aminotransferase pathway, aspartate => lysine (module M00527, partly present)
Step 1: L-Aspartate <=> 4-Phospho-L-aspartate. Reaction R00480 (A4E84_21975), as in step 1 of module M00018.
Step 2: 4-Phospho-L-aspartate <=> L-Aspartate 4-semialdehyde. Reaction R02291 (A4E84_13940, A4E84_21980), as in step 2 of module M00018.
Step 3: L-Aspartate 4-semialdehyde <=> (2S,4S)-4-Hydroxy-2,3,4,5-tetrahydrodipicolinate. L-Aspartate 4-semialdehyde + Pyruvate <=> (2S,4S)-4-Hydroxy-2,3,4,5-tetrahydrodipicolinate + H2O (R10147, EC 4.3.3.7). Catalysed by 4-hydroxy-tetrahydrodipicolinate synthase: A4E84_09585, A4E84_09710, A4E84_13215, A4E84_29320.
Step 4: (2S,4S)-4-Hydroxy-2,3,4,5-tetrahydrodipicolinate <=> 2,3,4,5-Tetrahydrodipicolinate. 2,3,4,5-Tetrahydrodipicolinate + NAD+ + H2O <=> (2S,4S)-4-Hydroxy-2,3,4,5-tetrahydrodipicolinate + NADH + H+ (R04198, EC 1.17.1.8). Catalysed by 4-hydroxy-tetrahydrodipicolinate reductase: A4E84_29295. Alternatively: 2,3,4,5-Tetrahydrodipicolinate + NADP+ + H2O <=> (2S,4S)-4-Hydroxy-2,3,4,5-tetrahydrodipicolinate + NADPH + H+ (R04199, EC 1.17.1.8). Catalysed by 4-hydroxy-tetrahydrodipicolinate reductase: A4E84_29295.
Step 5: 2,3,4,5-Tetrahydrodipicolinate <=> LL-2,6-Diaminoheptanedioate. Reaction R07613. No gene is listed for this step.
Step 6: LL-2,6-Diaminoheptanedioate <=> meso-2,6-Diaminoheptanedioate (R02735, EC 5.1.1.7). Catalysed by diaminopimelate epimerase: A4E84_29580.
Step 7: meso-2,6-Diaminoheptanedioate <=> L-Lysine. meso-2,6-Diaminoheptanedioate <=> L-Lysine + CO2 (R00451, EC 4.1.1.20). Catalysed by diaminopimelate decarboxylase: A4E84_07565, A4E84_16155, A4E84_27330, A4E84_30680.

## Shikimate pathway, phosphoenolpyruvate + erythrose-4P => chorismate (module M00022, partly present)
Step 1: Phosphoenolpyruvate + D-Erythrose 4-phosphate <=> 2-Dehydro-3-deoxy-D-arabino-heptonate 7-phosphate. Phosphoenolpyruvate + D-Erythrose 4-phosphate + H2O <=> 2-Dehydro-3-deoxy-D-arabino-heptonate 7-phosphate + Orthophosphate (R01826, EC 2.5.1.54). Catalysed by 3-deoxy-7-phosphoheptulonate synthase: A4E84_10930.
Step 2: 2-Dehydro-3-deoxy-D-arabino-heptonate 7-phosphate <=> 3-Dehydroquinate. 2-Dehydro-3-deoxy-D-arabino-heptonate 7-phosphate <=> 3-Dehydroquinate + Orthophosphate (R03083, EC 4.2.3.4). Catalysed by 3-dehydroquinate synthase: A4E84_07320.
Step 3: 3-Dehydroquinate <=> 3-Dehydroshikimate. 3-Dehydroquinate <=> 3-Dehydroshikimate + H2O (R03084, EC 4.2.1.10). Catalysed by 3-dehydroquinate dehydratase II: A4E84_10020.
Step 4: 3-Dehydroshikimate <=> Shikimate. Reaction R02413. No gene is listed for this step.
Step 5: Shikimate <=> Shikimate 3-phosphate. ATP + Shikimate <=> ADP + Shikimate 3-phosphate (R02412, EC 2.7.1.71). Catalysed by shikimate kinase: A4E84_07325.
Step 6: Shikimate 3-phosphate <=> 5-O-(1-Carboxyvinyl)-3-phosphoshikimate. Phosphoenolpyruvate + Shikimate 3-phosphate <=> Orthophosphate + 5-O-(1-Carboxyvinyl)-3-phosphoshikimate (R03460, EC 2.5.1.19). Catalysed by 3-phosphoshikimate 1-carboxyvinyltransferase: A4E84_26760.
Step 7: 5-O-(1-Carboxyvinyl)-3-phosphoshikimate <=> Chorismate. 5-O-(1-Carboxyvinyl)-3-phosphoshikimate <=> Chorismate + Orthophosphate (R01714, EC 4.2.3.5). Catalysed by chorismate synthase: A4E84_07330.

## Riboflavin biosynthesis, plants and bacteria, GTP => riboflavin/FMN/FAD (module M00125, partly present)
Step 1: GTP <=> 2,5-Diamino-6-(5-phospho-D-ribosylamino)pyrimidin-4(3H)-one. GTP + 4 H2O <=> Formate + 2,5-Diamino-6-(5-phospho-D-ribosylamino)pyrimidin-4(3H)-one + 2 Orthophosphate (R00425, EC 3.5.4.25). Catalysed by GTP cyclohydrolase II: A4E84_18990, A4E84_34030; 3,4-dihydroxy 2-butanone 4-phosphate synthase / GTP cyclohydrolase II: A4E84_07100.
Step 2: 2,5-Diamino-6-(5-phospho-D-ribosylamino)pyrimidin-4(3H)-one <=> 5-Amino-6-(5'-phosphoribosylamino)uracil. Reaction R03459. No gene is listed for this step.
Step 3: 5-Amino-6-(5'-phosphoribosylamino)uracil <=> 5-Amino-6-(5'-phospho-D-ribitylamino)uracil. Reaction R03458. No gene is listed for this step.
Step 4: 5-Amino-6-(5'-phospho-D-ribitylamino)uracil <=> 5-Amino-6-(1-D-ribitylamino)uracil. Reaction R07280. No gene is listed for this step.
Step 5: New starting compound: D-Ribulose 5-phosphate <=> L-3,4-Dihydroxybutan-2-one 4-phosphate. D-Ribulose 5-phosphate <=> L-3,4-Dihydroxybutan-2-one 4-phosphate + Formate (R07281, EC 4.1.99.12). Catalysed by 3,4-dihydroxy 2-butanone 4-phosphate synthase / GTP cyclohydrolase II: A4E84_07100.
Step 6: 5-Amino-6-(1-D-ribitylamino)uracil + L-3,4-Dihydroxybutan-2-one 4-phosphate <=> 6,7-Dimethyl-8-(D-ribityl)lumazine. 5-Amino-6-(1-D-ribitylamino)uracil + L-3,4-Dihydroxybutan-2-one 4-phosphate <=> 6,7-Dimethyl-8-(D-ribityl)lumazine + 2 H2O + Orthophosphate (R04457, EC 2.5.1.78). Catalysed by 6,7-dimethyl-8-ribityllumazine synthase: A4E84_07095.
Step 7: 6,7-Dimethyl-8-(D-ribityl)lumazine <=> Riboflavin. 2 6,7-Dimethyl-8-(D-ribityl)lumazine <=> Riboflavin + 5-Amino-6-(1-D-ribitylamino)uracil (R00066, EC 2.5.1.9). Catalysed by riboflavin synthase: A4E84_07110.
Step 8: Riboflavin <=> FMN. ATP + Riboflavin <=> ADP + FMN (R00549, EC 2.7.1.26). Catalysed by riboflavin kinase / FMN adenylyltransferase: A4E84_29160.
Step 9: FMN <=> FAD. ATP + FMN <=> Diphosphate + FAD (R00161, EC 2.7.7.2). Catalysed by riboflavin kinase / FMN adenylyltransferase: A4E84_29160.

## Glyoxylate cycle (module M00012, partly present)
Step 1: Acetyl-CoA + Oxaloacetate <=> Citrate. Citrate + CoA <=> Acetyl-CoA + H2O + Oxaloacetate (R00351, EC 2.3.3.1). Catalysed by citrate synthase: A4E84_14425, A4E84_17645, A4E84_29995, A4E84_30000.
Step 2: Citrate <=> cis-Aconitate. Citrate <=> cis-Aconitate + H2O (R01325, EC 4.2.1.3). Catalysed by aconitate hydratase A / 2-methylisocitrate dehydratase: acnA (A4E84_30720).
Step 3: cis-Aconitate <=> Isocitrate. Isocitrate <=> cis-Aconitate + H2O (R01900, EC 4.2.1.3). Catalysed by aconitate hydratase A / 2-methylisocitrate dehydratase: acnA.
Step 4: Isocitrate <=> Glyoxylate. Reaction R00479. No gene is listed for this step.
Step 5: Acetyl-CoA + Glyoxylate <=> (S)-Malate. (S)-Malate + CoA <=> Acetyl-CoA + H2O + Glyoxylate (R00472, EC 2.3.3.9). Catalysed by malate synthase: A4E84_32365.
Step 6: (S)-Malate <=> Oxaloacetate. (S)-Malate + NAD+ <=> Oxaloacetate + NADH + H+ (R00342, EC 1.1.1.37). Catalysed by malate dehydrogenase: A4E84_24935.

## Trehalose biosynthesis, D-glucose-1P => trehalose (module M00565, partly present)
Step 1: D-Glucose 1-phosphate <=> ADP-glucose. ATP + D-Glucose 1-phosphate <=> Diphosphate + ADP-glucose (R00948, EC 2.7.7.27). Catalysed by glucose-1-phosphate adenylyltransferase: A4E84_35570.
Step 2: ADP-glucose <=> Amylose. Reaction R02421. No gene is listed for this step.
Step 3: Amylose <=> Starch (R02110, EC 2.4.1.18). Catalysed by 1,4-alpha-glucan branching enzyme: A4E84_02125, A4E84_27755.
Step 4: Starch <=> Maltodextrin. Starch + n H2O <=> (n+1) Maltodextrin (R11261, EC 3.2.1.68). Catalysed by isoamylase: A4E84_02095, A4E84_27890, A4E84_31275.
Step 5: Maltodextrin <=> 1-alpha-D-[(1->4)-alpha-D-Glucosyl](n-1)-alpha-D-glucopyranoside (R01824, EC 5.4.99.15). Catalysed by (1->4)-alpha-D-glucan 1-alpha-D-glucosylmutase: A4E84_31270.
Step 6: 1-alpha-D-[(1->4)-alpha-D-Glucosyl](n-1)-alpha-D-glucopyranoside <=> alpha,alpha-Trehalose. 1-alpha-D-[(1->4)-alpha-D-Glucosyl](n-1)-alpha-D-glucopyranoside + H2O <=> alpha,alpha-Trehalose + Maltodextrin (R11256, EC 3.2.1.141). Catalysed by maltooligosyltrehalose trehalohydrolase: A4E84_31240.

## Dihydrokalafungin biosynthesis, octaketide => dihydrokalafungin (module M00779, partly present)
Step 1: Octaketide bicyclic intermediate <=> (S)-Chiral alcohol. Octaketide bicyclic intermediate + NADPH + H+ <=> (S)-Chiral alcohol + NADP+ (R09306, EC 1.1.1.-). Catalysed by ketoreductase RED1: A4E84_21345.
Step 2: (S)-Chiral alcohol <=> (S)-Hemiketal (R09307). Catalysed by ketoreductase RED1: A4E84_21345.
Step 3: (S)-Hemiketal <=> (S)-DNPA. (S)-Hemiketal <=> (S)-DNPA + H2O (R09308, EC 4.2.1.-). Catalysed by ketoreductase RED1: A4E84_21345.
Step 4: (S)-DNPA <=> 6-Deoxydihydrokalafungin (R06695). Catalysed by enoyl reductase: A4E84_25885.
Step 5: 6-Deoxydihydrokalafungin => Dihydrokalafungin. Reaction R09314 then R05705 then R06696. No gene is listed for this step.

## Phenylalanine biosynthesis, chorismate => phenylpyruvate => phenylalanine (module M00024, partly present)
Step 1: Chorismate <=> Prephenate (R01715, EC 5.4.99.5). Catalysed by chorismate mutase: A4E84_10425; chorismate mutase: A4E84_05580, A4E84_24695; chorismate mutase: A4E84_08875.
Step 2: Prephenate <=> Phenylpyruvate. Prephenate <=> Phenylpyruvate + H2O + CO2 (R01373, EC 4.2.1.51). Catalysed by prephenate dehydratase: A4E84_19710.
Step 3: Phenylpyruvate <=> L-Phenylalanine. L-Phenylalanine + 2-Oxoglutarate <=> Phenylpyruvate + L-Glutamate (R00694, EC 2.6.1.1, 2.6.1.9). Catalysed by aspartate aminotransferase: A4E84_24115; histidinol-phosphate aminotransferase: A4E84_09380, A4E84_10600, A4E84_19800, A4E84_32760.

## Ergothioneine biosynthesis, bacteria, histidine => ergothioneine (module M01062, partly present)
Step 1: L-Glutamate + L-Cysteine => gamma-L-Glutamyl-L-cysteine. ATP + L-Glutamate + L-Cysteine <=> ADP + Orthophosphate + gamma-L-Glutamyl-L-cysteine (R00894, EC 6.3.2.2). Catalysed by glutamate---cysteine ligase: A4E84_35875.
Step 2: New starting compound: L-Histidine => Hercynine. L-Histidine + 3 S-Adenosyl-L-methionine + H+ <=> Hercynine + 3 S-Adenosyl-L-homocysteine (R01169, EC 2.1.1.44). Catalysed by L-histidine Nalpha-methyltransferase: A4E84_35860.
